1260222.3 (emmamglass/PATHGENN), a genome-scale metabolic model of Chlamydia trachomatis IU824: subsystems with one or two reactions
The model file names no subsystems; reactions are grouped by the subsystem or pathway that their identifiers have in BiGG, VMH, KEGG or MetaCyc, so a group may be only a fragment of its pathway.
The model names genes by KEGG entries, such as cii:CIMIT_11875. These are probably homologs, not this organism's own genes.

Limonene and pinene degradation
1. Perillyl-alcohol:NAD+ oxidoreductase, EC 1.1.1.144
   NAD + Perillyl alcohol <-> Perillaldehyde + NADH + H+  (cytosol)
   Genes: ag:AAC25032

Pentose and glucuronate interconversions
1. 2-Dehydro-3-Deoxy-D-Pentonate Glycolaldehyde-Lyase (Pyruvate-Forming), EC 4.1.2.28
   2-Dehydro-3-deoxy-D-xylonate <-> Pyruvate + Glycolaldehyde  (cytosol)
   Genes: cii:CIMIT_11875

Glycerolipid metabolism
1. Monoacylglycerol Acylhydrolase, EC 3.1.1.23, 3.1.1.79
   Glyceride + H2O <-> Carboxylic acid + Glycerol + H+  (cytosol)
   Genes: asu:Asuc_1643

Styrene degradation
1. Acrylamidase, EC 3.5.1.4
   Acrylamide + H2O -> Acrylate + NH3  (cytosol)
   Genes: lagg:B0E33_10030 or vei:Veis_0353

Tryptophan metabolism
1. Indole Acetamide Hydrolase, EC 3.5.1.4
   Indole-3-acetamide + H2O -> Indoleacetate + NH3  (cytosol)
   Genes: lagg:B0E33_10030 or vei:Veis_0353 or pbk:Back11_42930
2. 2-Oxoadipate Dehydrogenase Complex, EC 1.2.4.2, 1.8.1.4, 2.3.1.61
   2-Oxoadipate + NAD + CoA <-> Glutaryl-CoA + NADH + CO2  (cytosol)
   Genes: ctg:E11023_00285

Ether lipid metabolism
1. R07385, EC 3.1.4.4
   Plasmenylethanolamine + H2O <-> Aminoethanol + 2-Acyl-1-(1-alkenyl)-sn-glycero-3-phosphate + H+  (cytosol)
   Genes: ctrr:L225667R_00158 or ctll:L1440_00158

D-Glutamine and D-glutamate metabolism
1. UDP-N-acetylmuramate:L-alanine ligase (ADP-forming), EC 6.3.2.8
   UDP-MurNAc + ATP + L-Alanine -> ADP + Phosphate + H+ + UDP-N-acetylmuramoyl-L-alanine  (cytosol)
   Genes: ctg:E11023_04030
2. UDP-N-acetylmuramoyl-L-alanine:D-glutamate ligase(ADP-forming), EC 6.3.2.9
   UDP-N-acetylmuramoyl-L-alanine + D-Glutamate + ATP -> UDP-N-acetylmuramoyl-L-alanyl-D-glutamate + ADP + Phosphate + H+  (cytosol)
   Genes: ctrd:SOTOND1_00813

C5-Branched dibasic acid metabolism
1. Itaconate--CoA ligase (ADP-forming), EC 6.2.1.5
   Itaconate + ATP + CoA <-> Itaconyl-CoA + ADP + Phosphate  (cytosol)
   Genes: ctr:CT_821 or ctrd:SOTOND1_00881

Biosynthesis of unsaturated fatty acids
1. rxn07573, EC 1.1.1.-
   3-Oxostearoyl-CoA + NADPH + H+ <-> 3-Hydroxystearoyl-CoA + NADP  (cytosol)
   Genes: ctrd:SOTOND1_00247

superpathway of cytosolic glycolysis (plants), pyruvate dehydrogenase and TCA cycle
1. 2-Oxoglutarate dehydrogenase complex, EC 1.2.1.M9, 1.2.4.2, 1.8.1.4
   2-Oxoglutarate + NAD + CoA <-> NADH + CO2 + Succinyl-CoA  (cytosol)
   Genes: ctrd:SOTOND1_00422 or ctrd:SOTOND1_00058 or ctrd:SOTOND1_00592 or ctg:E11023_00285

Carbon fixation in photosynthetic organisms
1. Transketolase, Putative, EC 2.2.1.1
   D-fructose-6-phosphate + Glyceraldehyde3-phosphate <-> D-Xylulose5-phosphate + D-Erythrose4-phosphate  (cytosol)
   Genes: ctrd:SOTOND1_00804
2. Sedoheptulose 1,7-Bisphosphate D-Glyceraldehyde-3-Phosphate-Lyase, EC 4.1.2.-, 4.1.2.13
   D-Erythrose4-phosphate + Glycerone-phosphate <-> Sedoheptulose 1,7-bisphosphate  (cytosol)
   Genes: ctr:CT_215

pyruvate fermentation to acetate and lactate I
1. Pyruvate Dehydrogenase, EC 1.2.1.-, 1.2.1.M10, 1.2.4.1
   NAD + CoA + Pyruvate <-> NADH + CO2 + Acetyl-CoA  (cytosol)
   Genes: ctrd:SOTOND1_00592 or ctrd:SOTOND1_00255 or ctrd:SOTOND1_00257 or ctrp:L11322_00252

Glyoxylate and dicarboxylate metabolism
1. Aminomethyltransferase, EC 1.4.4.2, 1.8.1.4, 2.1.2.10
   Glycine + Tetrahydrofolate + NAD <-> 5-10-Methylenetetrahydrofolate + NADH + CO2 + NH3  (cytosol)
   Genes: ctrd:SOTOND1_00592 or ctrd:SOTOND1_00292

Sulfur metabolism
1. 3'-Phospho-5'-Adenylyl Sulfate 3'-Phosphohydrolase, EC 3.1.3.7
   H2O + 3-phosphoadenylylsulfate -> Phosphate + APS  (cytosol)
   Genes: ctrd:SOTOND1_00829
2. alkanesulfonate, reduced-FMN:oxygen oxidoreductase, EC 1.14.14.5
   Alkanesulfonate + FMNH2 + O2 <-> Sulfite + RCHO + H2O + FMN  (cytosol)
   Genes: pam:PANA_1376

cyanate degradation
1. Carbonic acid hydro-lyase, EC 4.2.1.1
   H+ + H2CO3 <-> H2O + CO2  (cytosol)
   Genes: alg:AQULUS_11450

superpathway of (Kdo)2-lipid A biosynthesis
1. D-Arabinose-5-Phosphate Aldose-Ketose-Isomerase, EC 5.3.1.13
   D-Ribulose5-phosphate <-> D-Arabinose5-phosphate  (cytosol)
   Genes: ctrd:SOTOND1_00421

Drug metabolism - other enzymes
1. 6-thioinosine 5'-monophosphate:NAD+ oxidoreductase, EC 1.1.1.205
   6-Thioinosine 5'-monophosphate + H2O + NAD <-> 6-Thioxanthine 5'-monophosphate + NADH + H+  (cytosol)
   Genes: tth:TT_C0064
2. 5'-deoxy-5-fluorocytidine aminohydrolase, EC 3.5.4.5
   5'-Deoxy-5-fluorocytidine + H2O + H+ <-> Doxifluridine + NH3  (cytosol)
   Genes: dau:Daud_2046

Aminoacyl-tRNA biosynthesis
1. Glu-Trna(Gln):L-Glutamine Amido-Ligase(Adp-Forming), EC 6.3.5.7
   Glu-tRNA(Gln) + H2O + ATP + L-Glutamine <-> Gln-tRNA(Gln) + ADP + Phosphate + L-Glutamate + H+  (cytosol)
   Genes: ctr:CT_002 or ctrd:SOTOND1_00004 or ctrd:SOTOND1_00005
2. Asp-tRNA(Asn):L-glutamine amido-ligase (ADP-forming), EC 6.3.5.6
   Asn-tRNA(Asn) + ADP + Phosphate + L-Glutamate + 2 H+ <-> Asp-tRNA(Asn) + H2O + ATP + L-Glutamine  (cytosol)
   Genes: ctr:CT_002 or ctrd:SOTOND1_00004 or ctrd:SOTOND1_00005

Glutathione metabolism
1. Cytosol Aminopeptidase, EC 3.4.11.1, 3.4.11.2, 3.4.11.23
   R-S-Cysteinylglycine + H2O <-> R-S-Alanine + Glycine  (cytosol)
   Genes: tid:Thein_1728 or ctg:E11023_00240
2. L-cysteinylglycine dipeptidase, EC 3.4.11.1, 3.4.11.2, 3.4.11.23
   Cys-Gly + H2O <-> Glycine + L-Cysteine  (cytosol)
   Genes: tid:Thein_1728 or ctg:E11023_00240

molybdenum cofactor biosynthesis
1. Adenylyl-Molybdopterin:Molybdate Molybdate Transferase (Amp-Forming), EC 2.10.1.1
   Molybdate + 5'-O-{[({[(5aR,8R,9aR)-2-amino-4-oxo-6-sulfanyl-7-sulfido-3,5,5a,8,9a,10-hexahydro-4H-pyrano[3,2-g]pteridin-8-yl]methoxy}phosphinato)oxy]phosphinato}adenosine + H+ <-> Mo-molybdopterin + H2O + AMP  (cytosol)
   Genes: aai:AARI_04680

glycerol degradation V
1. Phosphoenolpyruvate:glycerone phosphotransferase, EC 2.7.1.121
   Glycerone + Phosphoenolpyruvate -> Pyruvate + Glycerone-phosphate  (cytosol)
   Genes: aori:SD37_07780

Vitamin B6 metabolism
1. NAD-dependent threonine 4-phosphate dehydrogenase, EC 1.1.1.262
   4-(Phosphonooxy)-threonine + NAD <-> 2-Amino-3-oxo-4-phosphonooxybutyrate + NADH + H+  (cytosol)
   Genes: rhj:HZY79_12550
2. rxn05116
   H+ + 2-Amino-3-oxo-4-phosphonooxybutyrate -> 3-Amino-2-oxopropyl phosphate + CO2  (cytosol)
   Genes: rhj:HZY79_12550

Phenylpropanoid biosynthesis
1. phenylacrylic acid decarboxylase, EC 4.1.1.-
   4-Coumarate + H+ -> 4-Vinylphenol + CO2  (cytosol)
   Genes: ctr:CT_220
2. rxn02415, EC 4.1.1.-
   Caffeate + H+ -> 3,4-Dihydroxystyrene + CO2  (cytosol)
   Genes: ctr:CT_220

Kdo transfer to lipid IVA III (Chlamydia)
1. Cmp-3-Deoxy-D-Manno-Oct-2-Ulosonate:(Kdo)2-Lipid Iva 3-Deoxy-D-Manno-Oct-2-Ulosonate Transferase [(2->8) Glycosidic Bond-Forming], EC 2.4.99.14
   CMP-KDO + kdo2-lipid iva <-> Kdo3-lipid IVA + CMP + H+  (cytosol)
   Genes: ctr:CT_208

Histidine metabolism
1. GLUTAMIDOTRANS-RXN, EC 2.4.2.-, 4.1.3.-, 4.3.2.10
   phosphoribulosylformimino-AICAR-phosphate + L-Glutamine -> D-erythro-imidazol-glycerol-phosphate + L-Glutamate + H+ + AICAR  (cytosol)
   Genes: rsy:RSUY_05230

Toluene degradation
1. Toluene,NADPH:oxogen oxidoreductase (2-hydroxylating), EC 1.14.13.7
   Toluol + NADPH + O2 + H+ -> o-Cresol + H2O + NADP  (cytosol)
   Genes: btei:WS51_00535
2. o-Cresol,NADPH:oxogen oxidoreductase (2-hydroxylating), EC 1.14.13.7
   NADPH + O2 + H+ + o-Cresol -> 3-Methylcatechol + H2O + NADP  (cytosol)
   Genes: btei:WS51_00535

Benzoate degradation
1. 3-hydroxypimeloyl-CoA:NAD+ oxidoreductase, EC 1.1.1.259
   3-Hydroxypimelyl-CoA + NAD <-> 3-Ketopimelyl-CoA + NADH + H+  (cytosol)
   Genes: cpau:EHF44_27625

Fatty Acid Degradation
1. Long-Chain-3-Hydroxyacyl-Coa Dehydrogenase, EC 1.1.1.211, 1.1.1.35
   (S)-3-Hydroxybutyryl-CoA + NAD <-> Acetoacetyl-CoA + NADH + H+  (cytosol)
   Genes: cpau:EHF44_27625

Biosynthesis of ansamycins
1. 1-deoxy-1-imino-D-erythrose 4-phosphate synthase, EC 2.2.1.1
   Aminofructose 6-phosphate + ribose-5-phosphate <-> Iminoerythrose 4-phosphate + Sedoheptulose7-phosphate  (cytosol)
   Genes: ctrd:SOTOND1_00804

Sphingolipid metabolism
1. Sulfatide sulfohydrolase, EC 3.1.6.1, 3.1.6.8
   Sulfatide + H2O <-> Cerebroside + Sulfate + H+  (cytosol)
   Genes: vir:X953_15095

Steroid hormone biosynthesis
1. Estrone 3-sulfate sulfohydrolase, EC 3.1.6.1, 3.1.6.2
   Estrone 3-sulfate + H2O -> Estrone + Sulfate + H+  (cytosol)
   Genes: vir:X953_15095

Valine, leucine and isoleucine biosynthesis
1. L-Isoleucine:NAD+ oxidoreductase(deaminating), EC 1.4.1.9
   L-Isoleucine + H2O + NAD <-> 3MOP + NADH + NH3 + H+  (cytosol)
   Genes: ctrd:SOTOND1_00828

C4 photosynthetic carbon assimilation cycle, NAD-ME type
1. L-alanine transport via diffusion (extracellular to periplasm)
   L-Alanine [extracellular] -> L-Alanine [cytosol]

iron reduction and absorption
1. RXN-9458.ce
   2 Fe2+ [extracellular] -> 2 Fe2+ [cytosol]